Cardiolipin Biosynthesis CL(i-15:0/i-18:0/i-18:0/18:2(9Z,11Z)) (SMP0465670)

Organism: Homo sapiens
Category: Metabolite Pathway / Metabolic

Summary
Cardiolipin (CL) is an important component of the inner mitochondrial membrane where it constitutes about 20% of the total lipid composition. It is essential for the optimal function of numerous enzymes that are involved in mitochondrial energy metabolism (Wikipedia). Cardiolipin biosynthesis occurs mainly in the mitochondria, but there also exists an alternative synthesis route for CDP-diacylglycerol that takes place in the endoplasmic reticulum. This second route may supplement this pathway. All membrane-localized enzymes are coloured dark green in the image. First, dihydroxyacetone phosphate (or glycerone phosphate) from glycolysis is used by the cytosolic enzyme glycerol-3-phosphate dehydrogenase [NAD(+)] to synthesize sn-glycerol 3-phosphate. Second, the mitochondrial outer membrane enzyme glycerol-3-phosphate acyltransferase esterifies an acyl-group to the sn-1 position of sn-glycerol 3-phosphate to form 1-acyl-sn-glycerol 3-phosphate (lysophosphatidic acid or LPA). Third, the enzyme 1-acyl-sn-glycerol-3-phosphate acyltransferase converts LPA into phosphatidic acid (PA or 1,2-diacyl-sn-glycerol 3-phosphate) by esterifying an acyl-group to the sn-2 position of the glycerol backbone. PA is then transferred to the inner mitochondrial membrane to continue cardiolipin synthesis. Fourth, magnesium-dependent phosphatidate cytidylyltransferase catalyzes the conversion of PA into CDP-diacylglycerol. Fifth, CDP-diacylglycerol--glycerol-3-phosphate 3-phosphatidyltransferase synthesizes phosphatidylglycerophosphate (PGP). Sixth, phosphatidylglycerophosphatase and protein-tyrosine phosphatase dephosphorylates PGP to form phosphatidylglycerol (PG). Last, cardiolipin synthase catalyzes the synthesis of cardiolipin by transferring a phosphatidyl group from a second CDP-diacylglycerol to PG. It requires a divalent metal cation cofactor.

References
PMID 16678169, PMID 21173190, PMID 22409430, PMID 16460752, PMID 24549054, PMID 7772607, PMID 14702039, PMID 17974005